Phosphatidylinositol phosphate metabolism in Homo sapiens
Subsystem of Context-specific HBEC model from Recon3D via FASTCORE (MSBIDynamics/HMPV-Host-VBOF), a genome-scale metabolic model of Homo sapiens. It holds 34 reactions and 36 genes.

1. Glcn-Acylpi Mannosyltransferase, Endoplasmic Reticulum, EC 1.1.1.44
   0.1 Dolichyl Phosphate D-Mannose, Human Liver Homolog + Glucosaminyl-Acylphosphatidylinositol => H+ + 0.1 Dolichyl Phosphate + Mannosyl-Glucosaminyl-Acylphosphatidylinositiol (H2)  (endoplasmic_reticulum)
   Genes: PIGM and PIGX
   Evidence: PMID 11226175, 15635094

2. H2 Phosphoethanolaminyl Transferase, Endoplasmic Reticulum, EC 3.5.4.16
   Mannosyl-Glucosaminyl-Acylphosphatidylinositiol (H2) + Phosphatidylethanolamine => Diglyceride + Phosphoethanolaminyl-Mannosyl-Glucosylaminyl-Acylphosphatidylinositol (H5)  (endoplasmic_reticulum)
   Genes: PIGN or PIGN
   Evidence: PMID 10574991

3. H5 Mannosyltransferase, Endoplasmic Reticulum
   0.1 Dolichyl Phosphate D-Mannose, Human Liver Homolog + Phosphoethanolaminyl-Mannosyl-Glucosylaminyl-Acylphosphatidylinositol (H5) => H+ + (Mannosyl),(Phosphoethanolaminyl)-Mannosyl-Glucosylaminyl-Acylphosphatidylinositol (B) + 0.1 Dolichyl Phosphate  (endoplasmic_reticulum)
   Genes: PIGV
   Evidence: PMID 15623507

4. B Mannosyltransferase, Endoplasmic Reticulum, EC 1.3.1.24
   0.1 Dolichyl Phosphate D-Mannose, Human Liver Homolog + (Mannosyl),(Phosphoethanolaminyl)-Mannosyl-Glucosylaminyl-Acylphosphatidylinositol (B) => H+ + 0.1 Dolichyl Phosphate + (Dimannosyl),(Phosphoethanolaminyl)-Mannosyl-Glucosylaminyl-Acylphosphatidylinositol (H6)  (endoplasmic_reticulum)
   Genes: PIGB
   Evidence: PMID 8861954

5. H6 Phosphoethanolaminyl Transferase, Endoplasmic Reticulum
   (Dimannosyl),(Phosphoethanolaminyl)-Mannosyl-Glucosylaminyl-Acylphosphatidylinositol (H6) + Phosphatidylethanolamine => Diglyceride + (Phosphoethanolaminyl-Dimannosyl),(Phosphoethanolaminyl)-Mannosyl-Glucosaminyl-Acylphosphatidylinositol (H7)  (endoplasmic_reticulum)
   Genes: (PIGO and PIGF) or (PIGO and PIGF) or (PIGF and PIGO) or (PIGO and PIGF)
   Evidence: PMID 10781593, 8463218

6. H7 Mannosyltransferase, Endoplasmic Reticulum
   0.1 Dolichyl Phosphate D-Mannose, Human Liver Homolog + (Phosphoethanolaminyl-Dimannosyl),(Phosphoethanolaminyl)-Mannosyl-Glucosaminyl-Acylphosphatidylinositol (H7) => H+ + 0.1 Dolichyl Phosphate + ({[(Mannosyl),(Phosphoethanolaminyl)]-Dimannosyl},{Phosphoethanolaminyl})-Mannosyl-Glucosaminyl-Acylphosphatidylinositol (M4B) (Mem2Emgacpail Heparan Sulfate)  (endoplasmic_reticulum)
   Genes: PIGZ
   Evidence: PMID 15208306

7. M4B Transamidase, Endoplasmic Reticulum
   ({[(Mannosyl),(Phosphoethanolaminyl)]-Dimannosyl},{Phosphoethanolaminyl})-Mannosyl-Glucosaminyl-Acylphosphatidylinositol (M4B) (Mem2Emgacpail Heparan Sulfate) + Glycophosphatidylinositol (Gpi)-Anchored Protein Precursor => Glycophosphatidylinositol (Gpi) Signal Sequence (C-Terminal Peptide) + ({[(mannosyl),(phosphoethanolaminyl)]-dimannosyl},{phosphoethanolaminyl})-mannosyl-glucosaminyl-acylphosphatidylinositol-Protein (M4B)  (endoplasmic_reticulum)
   Genes: PIGK and PIGU and GPAA1 and PIGS and PIGT
   Evidence: PMID 10727241, 11483512, 12802054, 15208306, 9356492, 9468317
   Note: EC 2.6.-.- NCD

8. H7' Transamidase, Endoplasmic Reticulum
   (Phosphoethanolaminyl-Dimannosyl),(Phosphoethanolaminyl)-Mannosyl-Glucosaminyl-Acylphosphatidylinositol (H7) + Glycophosphatidylinositol (Gpi)-Anchored Protein Precursor => Glycophosphatidylinositol (Gpi) Signal Sequence (C-Terminal Peptide) + (Phosphoethanolaminyl-Dimannosyl),(Phosphoethanolaminyl)-Mannosyl-Glucosaminyl-Acylphosphatidylinositol  (endoplasmic_reticulum)
   Genes: PIGK and GPAA1 and PIGU and PIGS and PIGT
   Evidence: PMID 10727241, 11483512, 12802054, 15632136, 9356492, 9468317
   Note: EC 2.6.-.- NCD

9. Glycophosphatidylinositol (Gpi) Deacylase, Endoplasmic Reticulum, EC 6.3.5.2
   H2O + (Phosphoethanolaminyl-Dimannosyl),(Phosphoethanolaminyl)-Mannosyl-Glucosaminyl-Acylphosphatidylinositol => H+ + Deacylated-(Phosphoethanolaminyl-Dimannosyl),(Phosphoethanolaminyl)-Mannosyl-Glucosaminyl-Acylphosphatidylinositol + Hexadecanoate (N-C16:0)  (endoplasmic_reticulum)
   Genes: PGAP1
   Evidence: PMID 14734546

10. H2 Mannosyltransferase, Endoplasmic Reticulum
   0.1 Dolichyl Phosphate D-Mannose, Human Liver Homolog + Mannosyl-Glucosaminyl-Acylphosphatidylinositiol (H2) => H+ + 0.1 Dolichyl Phosphate + Dimannosyl-Glucosaminyl-Acylphosphatidylinositol (H3)  (endoplasmic_reticulum)
   Genes: PIGV
   Evidence: PMID 15623507

11. H3 Phosphoethanolaminyl Transferase, Endoplasmic Reticulum
   Phosphatidylethanolamine + Dimannosyl-Glucosaminyl-Acylphosphatidylinositol (H3) => (Mannosyl),(Phosphoethanolaminyl)-Mannosyl-Glucosylaminyl-Acylphosphatidylinositol (B) + Diglyceride  (endoplasmic_reticulum)
   Genes: PIGN or PIGN
   Evidence: PMID 10574991

12. H3 Mannosyltransferase, Endoplasmic Reticulum
   0.1 Dolichyl Phosphate D-Mannose, Human Liver Homolog + Dimannosyl-Glucosaminyl-Acylphosphatidylinositol (H3) => H+ + 0.1 Dolichyl Phosphate + Trimannosyl-Glucosaminyl-Acylphosphatidylinositol (H4)  (endoplasmic_reticulum)
   Genes: PIGB
   Evidence: PMID 8861954

13. H4 Phosphoethanolaminyl Transferase, Endoplasmic Reticulum
   Phosphatidylethanolamine + Trimannosyl-Glucosaminyl-Acylphosphatidylinositol (H4) => Diglyceride + Phosphoethanolaminyl-Trimannosyl-Glucosaminyl-Acylphosphatidylinositol (H6)  (endoplasmic_reticulum)
   Genes: (PIGO and PIGF) or (PIGO and PIGF) or (PIGF and PIGO) or (PIGO and PIGF)
   Evidence: PMID 10781593, 8463218

14. H6' Phosphoethanolaminyl Transferase, Endoplasmic Reticulum
   Phosphatidylethanolamine + Phosphoethanolaminyl-Trimannosyl-Glucosaminyl-Acylphosphatidylinositol (H6) => Diglyceride + (Phosphoethanolaminyl-Mannosyl),(Phosphoethanolaminyl)-Dimannosyl-Glucosaminyl-Acylphosphatidylinositol (H7)  (endoplasmic_reticulum)
   Genes: (PIGF and PIGG) or (PIGF and PIGG)
   Evidence: PMID 15632136

15. H7' Phosphoethanolaminyl Transferase, Endoplasmic Reticulum
   Phosphatidylethanolamine + (Phosphoethanolaminyl-Mannosyl),(Phosphoethanolaminyl)-Dimannosyl-Glucosaminyl-Acylphosphatidylinositol (H7) => Diglyceride + Gpi Heparan Sulfate  (endoplasmic_reticulum)
   Genes: PIGN or PIGN
   Evidence: PMID 10574991

16. H8 Transamidase, Endoplasmic Reticulum
   Gpi Heparan Sulfate + Glycophosphatidylinositol (Gpi)-Anchored Protein Precursor => Glycophosphatidylinositol (Gpi) Signal Sequence (C-Terminal Peptide) + {[(Prot-PE-Man),(PE)-Man],[PE]}-Man-GlcN-AcylPI  (endoplasmic_reticulum)
   Genes: PIGK and GPAA1 and PIGU and PIGS and PIGT
   Evidence: PMID 10727241, 11483512, 12802054, 15632136, 9356492, 9468317
   Note: EC 2.6.-.- NCD

17. Glycophosphatidylinositol (Gpi) Deacylase, Endoplasmic Reticulum
   H2O + {[(Prot-PE-Man),(PE)-Man],[PE]}-Man-GlcN-AcylPI => H+ + Deacylated-Glycophosphatidylinositol (Gpi)-Anchored Protein + Hexadecanoate (N-C16:0)  (endoplasmic_reticulum)
   Genes: PGAP1
   Evidence: PMID 14734546

18. H6' Phosphoethanolaminyl Transferase, Endoplasmic Reticulum
   Phosphatidylethanolamine + Phosphoethanolaminyl-Trimannosyl-Glucosaminyl-Acylphosphatidylinositol (H6) => Diglyceride + (Phosphoethanolaminyl-Dimannosyl),(Phosphoethanolaminyl)-Mannosyl-Glucosaminyl-Acylphosphatidylinositol (H7)  (endoplasmic_reticulum)
   Genes: PIGN or PIGN
   Evidence: PMID 10574991

19. H4 Phosphoethanolaminyl Transferase, Endoplasmic Reticulum
   Phosphatidylethanolamine + Trimannosyl-Glucosaminyl-Acylphosphatidylinositol (H4) => (Dimannosyl),(Phosphoethanolaminyl)-Mannosyl-Glucosylaminyl-Acylphosphatidylinositol (H6) + Diglyceride  (endoplasmic_reticulum)
   Genes: PIGN or PIGN
   Evidence: PMID 10574991

20. Phosphatidylinositol-3,4-Bisphosphate 4-Phosphatase, EC 3.1.3.66
   H2O + Phosphatidylinositol 4,5-Bisphosphate <=> Orthophosphate + 1-Phosphatidyl-1D-Myo-Inositol 5-Phosphate  (nucleus)
   Evidence: PMID 11756679, 7556092, 7567999, 9295334, 9356448

21. Phosphatidylinositol-3,4,5-Trisphosphate 3-Phosphatase, EC 3.1.3.67
   H2O + 1-Phosphatidyl-1D-Myo-Inositol 5-Phosphate <=> 1-Phosphatidyl-1D-Myo-Inositol + Orthophosphate  (nucleus)
   Evidence: PMID 7556092, 9367831

22. Phosphatidylinositol 3-Kinase, EC 2.7.1.137
   ATP + 1-Phosphatidyl-1D-Myo-Inositol 5-Phosphate => H+ + ADP + 1-Phosphatidyl-1D-Myo-Inositol 3,5-Bisphosphate  (nucleus)
   Genes: PIK3C2A or PIK3C2B or PIK3C2G
   Evidence: PMID 10358929, 11493657, 9043658, 9211928

23. Phosphatidylinositol-3,4-Bisphosphate 4-Phosphatase, EC 3.1.3.66
   H2O + 1-Phosphatidyl-1D-Myo-Inositol 3,5-Bisphosphate <=> Orthophosphate + 1-Phosphatidyl-1D-Myo-Inositol 5-Phosphate  (cytoplasm)
   Genes: MTMR3 or MTMR3 or MTMR3 or MTMR2
   Evidence: PMID 7556092
   Note: Recin 1 had irreversible version - PI35P3P - GPR from PI35P3P was added - May 2011 IT

24. RE3270C
   H2O + 1-Phosphatidyl-1D-Myo-Inositol 3-Phosphate <=> Orthophosphate + 1-Phosphatidyl-1D-Myo-Inositol  (cytoplasm)
   Evidence: PMID 7556092
   Note: IT - fixed proton

25. Phosphatidylinositol N-Acetylglucosaminyltransferase, EC 2.4.1.198
   1-Phosphatidyl-1D-Myo-Inositol + Uridine-5'-Diphosphate-N-Acetyl-Alpha-D-Glucosamine => H+ + Uridine Diphosphate + 6-(N-Acetyl-Alpha-D-Glucosaminyl)-1-Phosphatidyl-1D-Myo-Inositol  (cytoplasm)
   Genes: (PIGC and PIGP and PIGH and PIGA and PIGQ and DPM2) or (PIGC and PIGP and PIGH and PIGQ and PIGA and DPM2) or (PIGP and PIGQ and PIGA and PIGH and PIGC and DPM2) or (PIGP and PIGA and PIGH and PIGQ and DPM2 and PIGC) or (PIGP and PIGQ and PIGA and PIGH and PIGC and DPM2) or (PIGC and PIGP and PIGQ and PIGA and PIGH and DPM2) or (PIGP and PIGQ and PIGA and PIGH and PIGC and DPM2) or (PIGP and PIGQ and PIGA and PIGH and DPM2 and PIGC) or (PIGP and PIGQ and PIGA and PIGH and PIGC and DPM2) or (PIGP and PIGA and PIGH and PIGQ and PIGC and DPM2) or (PIGP and PIGH and PIGQ and PIGA and DPM2 and PIGC) or (PIGC and PIGP and PIGQ and PIGA and PIGH and DPM2) or (PIGP and PIGQ and PIGA and PIGH and DPM2 and PIGC) or (PIGC and PIGP and PIGA and PIGH and PIGQ and DPM2) or (PIGP and PIGA and PIGH and PIGQ and DPM2 and PIGC) or (PIGP and PIGA and PIGH and PIGQ and DPM2 and PIGC) or (PIGC and PIGP and PIGQ and PIGA and PIGH and DPM2) or (PIGC and PIGP and PIGQ and PIGH and PIGA and DPM2) or (PIGC and PIGQ and PIGP and PIGA and PIGH and DPM2) or (PIGC and PIGQ and PIGP and PIGA and PIGH and DPM2) or (PIGP and PIGH and PIGA and PIGQ and DPM2 and PIGC) or (PIGP and PIGA and PIGH and PIGQ and DPM2 and PIGC) or (PIGC and PIGP and PIGH and PIGA and PIGQ and DPM2) or (PIGP and PIGQ and PIGH and PIGA and PIGC and DPM2) or (PIGC and PIGP and PIGQ and PIGH and PIGA and DPM2) or (PIGP and PIGQ and PIGA and PIGH and DPM2 and PIGC) or (PIGC and PIGP and PIGA and PIGH and PIGQ and DPM2) or (PIGP and PIGH and PIGA and PIGQ and PIGC and DPM2) or (PIGC and PIGP and PIGA and PIGH and PIGQ and DPM2) or (PIGC and PIGP and PIGQ and PIGA and PIGH and DPM2) or (PIGC and PIGP and PIGA and PIGH and PIGQ and DPM2) or (PIGC and PIGP and PIGQ and PIGA and PIGH and DPM2) or (PIGC and PIGP and PIGA and PIGQ and PIGH and DPM2) or (PIGP and PIGA and PIGQ and PIGH and DPM2 and PIGC) or (PIGP and PIGQ and PIGA and PIGH and DPM2 and PIGC) or (PIGP and PIGQ and PIGA and PIGH and DPM2 and PIGC) or (PIGP and PIGA and PIGH and PIGQ and PIGC and DPM2) or (PIGC and PIGP and PIGQ and PIGA and PIGH and DPM2) or (PIGP and PIGQ and PIGA and PIGH and DPM2 and PIGC) or (PIGP and PIGA and PIGQ and PIGH and PIGC and DPM2) or (PIGQ and PIGP and PIGA and PIGH and PIGC and DPM2) or (PIGC and PIGQ and PIGP and PIGA and PIGH and DPM2) or (PIGP and PIGA and PIGH and PIGQ and DPM2 and PIGC) or (PIGC and PIGQ and PIGP and PIGA and PIGH and DPM2) or (PIGC and PIGP and PIGQ and PIGA and PIGH and DPM2) or (PIGP and PIGA and PIGQ and PIGH and PIGC and DPM2) or (PIGC and PIGP and PIGQ and PIGA and PIGH and DPM2) or (PIGP and PIGH and PIGQ and PIGA and PIGC and DPM2) or (PIGC and PIGP and PIGQ and PIGA and PIGH and DPM2) or (PIGP and PIGC and PIGQ and PIGA and PIGH and DPM2) or (PIGP and PIGA and PIGH and PIGQ and DPM2 and PIGC) or (PIGP and PIGQ and PIGH and PIGA and PIGC and DPM2) or (PIGP and PIGA and PIGH and PIGQ and DPM2 and PIGC) or (PIGC and PIGP and PIGA and PIGH and PIGQ and DPM2) or (PIGQ and PIGP and PIGA and PIGH and PIGC and DPM2) or (PIGP and PIGQ and PIGA and PIGH and DPM2 and PIGC) or (PIGP and PIGH and PIGA and PIGQ and DPM2 and PIGC) or (PIGQ and PIGP and PIGA and PIGH and DPM2 and PIGC) or (PIGC and PIGP and PIGA and PIGH and PIGQ and DPM2) or (PIGC and PIGP and PIGQ and PIGA and PIGH and DPM2) or (PIGC and PIGP and PIGA and PIGH and PIGQ and DPM2) or (PIGC and PIGP and PIGH and PIGA and PIGQ and DPM2) or (PIGC and PIGP and PIGA and PIGQ and PIGH and DPM2) or (PIGP and PIGQ and PIGH and PIGA and DPM2 and PIGC) or (PIGQ and PIGP and PIGH and PIGA and PIGC and DPM2) or (PIGC and PIGP and PIGA and PIGQ and PIGH and DPM2) or (PIGC and PIGP and PIGQ and PIGH and PIGA and DPM2) or (PIGC and PIGP and PIGA and PIGH and PIGQ and DPM2) or (PIGC and PIGQ and PIGP and PIGA and PIGH and DPM2) or (PIGC and PIGP and PIGQ and PIGA and PIGH and DPM2) or (PIGP and PIGQ and PIGH and PIGA and DPM2 and PIGC) or (PIGC and PIGP and PIGA and PIGQ and PIGH and DPM2)
   Evidence: PMID 10814524, 10907851, 11331941, 11418246, 12655644, 7680492, 8193350, 8407896, 8806613, 9325057, 9463366

26. N-Acetylglucosaminylphosphatidylinositol Deacetylase, EC 3.5.1.89
   H2O + 6-(N-Acetyl-Alpha-D-Glucosaminyl)-1-Phosphatidyl-1D-Myo-Inositol => Acetate + D-Glucosaminylphosphatidylinositol  (cytoplasm)
   Genes: PIGL
   Evidence: PMID 10085243, 14742432

27. Glucosaminylphosphatidyl Inositol Acetyltransferase
   D-Glucosaminylphosphatidylinositol + Palmitoyl Coenzyme A (N-C16:0 Coenzyme A) => CoA + Glucosaminyl-Acylphosphatidylinositol  (cytoplasm)
   Genes: PIGW
   Evidence: PMID 14517336
   Note: EC 2.3.-.- NCD

28. Phospholipase D, EC 3.1.4.4
   H2O + 1-Phosphatidyl-1D-Myo-Inositol <=> H+ + Phosphatidate + Myo-Inositol  (cytoplasm)
   Genes: PLD2
   Evidence: PMID 3135804

29. 1-Phosphatidylinositol-4-Phosphate 5-Kinase, EC 2.7.1.68
   ATP + 1-Phosphatidyl-1D-Myo-Inositol => ADP + H+ + 1-Phosphatidyl-1D-Myo-Inositol 5-Phosphate  (endoplasmic_reticulum)
   Genes: PIP4K2A or PIP4K2B or PIP4K2C
   Evidence: PMID 10231032, 10358929, 11493657, 9211928

30. Phosphatidylinositol-3,4,5-Trisphosphate 3-Phosphatase, EC 3.1.3.67
   H2O + 1-Phosphatidyl-1D-Myo-Inositol 5-Phosphate <=> Orthophosphate + 1-Phosphatidyl-1D-Myo-Inositol  (endoplasmic_reticulum)
   Genes: TPTE2
   Evidence: PMID 7556092, 9367831

31. Phosphatidylinositol-3,4-Bisphosphate 4-Phosphatase, EC 3.1.3.66
   H2O + Phosphatidylinositol 4,5-Bisphosphate <=> Orthophosphate + 1-Phosphatidyl-1D-Myo-Inositol 5-Phosphate  (mitochondrion)
   Genes: OXSM
   Evidence: PMID 11756679, 7556092, 7567999, 9295334, 9356448

32. 1-Phosphatidylinositol 4-Kinase, EC 2.7.1.67
   ATP + 1-Phosphatidyl-1D-Myo-Inositol 5-Phosphate => H+ + ADP + Phosphatidylinositol 4,5-Bisphosphate  (mitochondrion)
   Genes: PI4KA or PI4KB
   Evidence: PMID 10358929, 11493657, 7961848, 9211928

33. 1-Phosphatidylinositol-4-Phosphate 5-Kinase, EC 2.7.1.68
   ATP + 1-Phosphatidyl-1D-Myo-Inositol 3,5-Bisphosphate => ADP + H+ + 1-Phosphatidyl-1D-Myo-Inositol 3,4,5-Trisphosphate  (endoplasmic_reticulum)
   Genes: PIP4K2A or PIP4K2B or PIP4K2C
   Evidence: PMID 10231032, 10358929, 11493657, 9211928
   Note: IT - fixed proton

34. Phosphatidylinositol-3,4,5-Trisphosphate 3-Phosphatase, EC 3.1.3.67
   H2O + 1-Phosphatidyl-1D-Myo-Inositol 3,4,5-Trisphosphate <=> Orthophosphate + 1-Phosphatidyl-1D-Myo-Inositol 3,5-Bisphosphate  (endoplasmic_reticulum)
   Genes: TPTE2
   Evidence: PMID 7556092
   Note: IT - fixed proton